Glycine, serine and threonine metabolism - Cyanobacterium sp. IPPAS B-1200
KEGG pathway cyr00260
Organism: Cyanobacterium sp. IPPAS B-1200 (Prokaryotes > Bacteria > Cyanobacteriota > Cyanobacterium)
Projected from a reference pathway through KEGG orthologs, so not all of it need apply to this organism.
Only part of this genome's gene assignments is listed here.
Class: Metabolism > Amino acid metabolism

Serine is derived from 3-phospho-D-glycerate, an intermediate of glycolysis, and glycine is derived from serine. Threonine is an essential amino acid, which animals cannot synthesize. In bacteria and plants, threonine is derived from aspartate.

Glycine cleavage system (module M00621, complete in this genome):
1. Glycine + Lipoylprotein <=> [Protein]-S8-aminomethyldihydrolipoyllysine + CO2 (R03425, EC 1.4.4.2). Catalysed by glycine cleavage system P protein (glycine dehydrogenase): gcvP (A5482_001770).
2. [Protein]-S8-aminomethyldihydrolipoyllysine + Tetrahydrofolate <=> Dihydrolipoylprotein + 5,10-Methylenetetrahydrofolate + Ammonia (R04125, EC 2.1.2.10). Catalysed by glycine cleavage system T protein (aminomethyltransferase): gcvT (A5482_003415).
3. Dihydrolipoylprotein => Lipoylprotein. Dihydrolipoylprotein + NAD+ <=> Lipoylprotein + NADH + H+ (R03815, EC 1.8.1.4). Catalysed by dihydrolipoyl dehydrogenase: lpdA (A5482_004050).
4. From the substrate of step 2: Glycine + Tetrahydrofolate => Ammonia + 5,10-Methylenetetrahydrofolate. Glycine + Tetrahydrofolate + NAD+ <=> 5,10-Methylenetetrahydrofolate + Ammonia + CO2 + NADH + H+ (R01221, EC 1.4.1.27). Catalysed by glycine cleavage system P protein (glycine dehydrogenase): gcvP; dihydrolipoyl dehydrogenase: lpdA; glycine cleavage system T protein (aminomethyltransferase): gcvT; glycine cleavage system H protein: gcvH (A5482_012815).

Further reactions:
* L-Homoserine => O-Phospho-L-homoserine. ATP + L-Homoserine <=> ADP + O-Phospho-L-homoserine (R01771, EC 2.7.1.39). Catalysed by homoserine kinase: thrB (A5482_000745).
* O-Phospho-L-homoserine => L-Threonine. O-Phospho-L-homoserine + H2O <=> L-Threonine + Orthophosphate (R01466, EC 4.2.3.1). Catalysed by threonine synthase: thrC (A5482_004915), thrC (A5482_008810).
* Glycine <=> L-Serine. 5,10-Methylenetetrahydrofolate + Glycine + H2O <=> Tetrahydrofolate + L-Serine (R00945, EC 2.1.2.1). Catalysed by glycine hydroxymethyltransferase: glyA (A5482_008480).
* 3-Phospho-D-glycerate <=> 3-Phosphonooxypyruvate. 3-Phospho-D-glycerate + NAD+ <=> 3-Phosphonooxypyruvate + NADH + H+ (R01513, EC 1.1.1.95). Catalysed by D-3-phosphoglycerate dehydrogenase / 2-oxoglutarate reductase: serA (A5482_005450).
* L-Serine => L-Tryptophan. L-Serine + Indoleglycerol phosphate <=> L-Tryptophan + D-Glyceraldehyde 3-phosphate + H2O (R02722, EC 4.2.1.20). Catalysed by tryptophan synthase alpha chain: trpA (A5482_004815).
* D-Glycerate => 3-Phospho-D-glycerate. ATP + D-Glycerate <=> ADP + 3-Phospho-D-glycerate (R01514, EC 2.7.1.31). Catalysed by D-glycerate 3-kinase: A5482_010910.
* 2-Phospho-D-glycerate <=> 3-Phospho-D-glycerate (R01518, EC 5.4.2.12). Catalysed by 2,3-bisphosphoglycerate-independent phosphoglycerate mutase: gpmI (A5482_006035).

Modules complete in this genome:
* Glycine cleavage system (M00621)
